glyoxylate assimilation in an organism or community that the file does not name
Subsystem of gapseq_com (YunliEricHsieh/IMIC), a genome-scale metabolic model of an organism or community that the file does not name. It holds 8 reactions and 20 genes.
The model file names no subsystems; reactions are grouped by the subsystem or pathway that their identifiers have in BiGG, VMH, KEGG or MetaCyc, so a group may be only a fragment of its pathway.

reaction | equation | compartment | EC | gene rule | PMID
MNXR134854_c8: Acetyl-CoA carbon-dioxide ligase | Acetyl-CoA-c0 + carboxybiotin-c0 -> Malonyl-CoA-c0 + BIOT-c0 | c 8 | - | (HLX50_01035 or HLX50_03260 or HLX50_03455 or HLX50_09545 or HLX50_14990 or HLX50_20295 or HLX50_22670) and (HLX50_12590 or HLX50_12605 or HLX50_12615 or HLX50_12620) and (HLX50_12595 or HLX50_12600) | -
MNXR106663_c8_r: 3-oxopropanoate:NADP+ oxidoreductase (CoA-malonylating) | H+-c0 + Malonyl-CoA-c0 + NADPH-c0 -> 3-Oxopropanoate-c0 + NADP-c0 + CoA-c0 | c 8 | - | HLX50_01005 | -
MNXR106663_c8: 3-oxopropanoate:NADP+ oxidoreductase (CoA-malonylating) | 3-Oxopropanoate-c0 + NADP-c0 + CoA-c0 -> H+-c0 + Malonyl-CoA-c0 + NADPH-c0 | c 8 | - | HLX50_19445 | -
MNXR188621_c8: propanoyl-CoA:NADP+ 2-oxidoreductase | Acrylyl-CoA-c0 + NADPH-c0 -> Propionyl-CoA-c0 + NADP-c0 | c 8 | - | HLX50_21315 | -
MNXR188239_c8: 3-Hydroxypropionyl-CoA hydro-lyase | 3-Hydroxypropanoyl-CoA-c0 -> Acrylyl-CoA-c0 + H2O-c0 | c 8 | - | HLX50_09245 | -
MNXR188239_c8_r: 3-Hydroxypropionyl-CoA hydro-lyase | Acrylyl-CoA-c0 + H2O-c0 -> 3-Hydroxypropanoyl-CoA-c0 | c 8 | - | HLX50_07975 | -
MNXR153113_c8: biotin-carboxyl-carrier-protein:carbon-dioxide ligase (ADP-forming) | ATP-c0 + H2CO3-c0 + Holo-[carboxylase]-c0 -> H+-c0 + ADP-c0 + Phosphate-c0 + Carboxybiotin-carboxyl-carrier protein-c0 | c 8 | - | HLX50_16000 | -
MNXR152741_c8: Acetyl-CoA:carbon-dioxide ligase (ADP-forming) | Acetyl-CoA-c0 + Carboxybiotin-carboxyl-carrier protein-c0 -> Malonyl-CoA-c0 + Holo-[carboxylase]-c0 | c 8 | - | HLX50_04290 | -